Cardiolipin Biosynthesis CL(15:0/i-18:0/i-20:0/i-21:0) (PW281575)

Organism: Mus musculus
Category: Metabolic
Propagated by homology from PW207113

Summary:
Cardiolipin (CL) is an important component of the inner mitochondrial membrane where it constitutes about 20% of the total lipid composition. It is essential for the optimal function of numerous enzymes that are involved in mitochondrial energy metabolism (Wikipedia). Cardiolipin biosynthesis occurs mainly in the mitochondria, but there also exists an alternative synthesis route for CDP-diacylglycerol that takes place in the endoplasmic reticulum. This second route may supplement this pathway. All membrane-localized enzymes are coloured dark green in the image. First, dihydroxyacetone phosphate (or glycerone phosphate) from glycolysis is used by the cytosolic enzyme glycerol-3-phosphate dehydrogenase [NAD(+)] to synthesize sn-glycerol 3-phosphate. Second, the mitochondrial outer membrane enzyme glycerol-3-phosphate acyltransferase esterifies an acyl-group to the sn-1 position of sn-glycerol 3-phosphate to form 1-acyl-sn-glycerol 3-phosphate (lysophosphatidic acid or LPA). Third, the enzyme 1-acyl-sn-glycerol-3-phosphate acyltransferase converts LPA into phosphatidic acid (PA or 1,2-diacyl-sn-glycerol 3-phosphate) by esterifying an acyl-group to the sn-2 position of the glycerol backbone. PA is then transferred to the inner mitochondrial membrane to continue cardiolipin synthesis. Fourth, magnesium-dependent phosphatidate cytidylyltransferase catalyzes the conversion of PA into CDP-diacylglycerol. Fifth, CDP-diacylglycerol--glycerol-3-phosphate 3-phosphatidyltransferase synthesizes phosphatidylglycerophosphate (PGP). Sixth, phosphatidylglycerophosphatase and protein-tyrosine phosphatase dephosphorylates PGP to form phosphatidylglycerol (PG). Last, cardiolipin synthase catalyzes the synthesis of cardiolipin by transferring a phosphatidyl group from a second CDP-diacylglycerol to PG. It requires a divalent metal cation cofactor.

Proteins:
Glycerol-3-phosphate dehydrogenase [NAD(+)], cytoplasmic (Gpd1, P13707); Glycerol-3-phosphate dehydrogenase [NAD(+)], cytoplasmic (Gpd1, Q5DTS5); 1-Acyl-sn-glycerol-3-phosphate acyltransferase epsilon (Agpat5, Q9D1E8); 1-acyl-sn-glycerol-3-phosphate acyltransferase epsilon (Agpat5, Q8CGN6); Phosphatidate cytidylyltransferase 2 (Cds2, Q99L43); Phosphatidate cytidylyltransferase 2 (Cds2, Q6NSU1); CDP-diacylglycerol--glycerol-3-phosphate 3-phosphatidyltransferase, mitochondrial (Pgs1, Q8BHF7); CDP-diacylglycerol--glycerol-3-phosphate 3-phosphatidyltransferase, mitochondrial (Pgs1, Q8R4R7); Phosphatidylglycerophosphatase and protein-tyrosine phosphatase 1 (Ptpmt1, Q66GT5); Phosphatidylglycerophosphatase and protein-tyrosine phosphatase 1 (Ptpmt1, Q9D622); Glycerol-3-phosphate acyltransferase; Cardiolipin synthase

Genes in the diagram:
Gpam, Crls1

Metabolites:
CDP-DG(i-20:0/i-21:0); Coenzyme A; Cytidine monophosphate; Cytidine triphosphate; Dihydroxyacetone phosphate; Glycerol 3-phosphate; Hydrogen Ion; Isooctadecanoyl-CoA; LysoPA(15:0/0:0); NAD; NADH; Pentadecanoyl-CoA; PG(16:0/16:0); Phosphate; Pyrophosphate; Water

Reactions among these elements:
1. Dihydroxyacetone phosphate + NADH => Glycerol 3-phosphate + NAD; catalyst: Glycerol-3-phosphate dehydrogenase [NAD(+)], cytoplasmic (Gpd1)
2. Pentadecanoyl-CoA + Glycerol 3-phosphate => Coenzyme A + LysoPA(15:0/0:0); catalyst: Glycerol-3-phosphate acyltransferase (Gpam), glycerol-3-phosphate acyltransferase